vanillin and vanillate degradation I in an organism or community that the file does not name
Subsystem of TRUNC_100 (petemeng/metagenomics-best-practices), a genome-scale metabolic model of an organism or community that the file does not name. It holds 3 reactions and 1 gene.

1. vanillin:NAD oxidoreductase (rxn03969_c0), EC 1.2.1.67
   H2O + NAD + Vanillin → 2 H+ + NADH + Vanillate  (cytosol)
   Genes: TRUNC_100__k141_48685_4
   KEGG R05699; MetaNetX MNXR105208

2. G6PDH1 (rxn10902_c0), EC 1.2.1.67
   NAD + D-glucose-6-phosphate → H+ + NADH + 6-phospho-D-glucono-1-5-lactone  (cytosol)
   Genes: TRUNC_100__k141_48685_4
   KEGG R10520; MetaNetX MNXR99906

3. Vanillin: NAD oxidoreductase (34dhbald) (rxn12681_c0), EC 1.2.1.67
   H2O + NAD + Protocatechualdehyde ⇌ H+ + NADH + Protocatechuate  (cytosol)
   Genes: TRUNC_100__k141_48685_4